1496.6005.PATRIC.KEGGprot.bhi (csbl/cdifficile_diet_interactions): Ubiquinone and other terpenoid-quinone biosynthesis
Organism: an organism or community that the file does not name
16 reactions and 28 genes.
The model file names no subsystems; reactions are grouped by the subsystem or pathway that their identifiers have in BiGG, VMH, KEGG or MetaCyc, so a group may be only a fragment of its pathway.
Gene identifiers with a prefix, such as cdf:CD630_22000, appear to be sequence matches in KEGG and can belong to other species.

- L-Tyrosine + 2-Oxoglutarate <-> p-hydroxyphenylpyruvate + L-Glutamate in the cytosol. Tyrosine Transaminase (EC 2.6.1.1, 2.6.1.5, 2.6.1.57), encoded by cdf:CD630_22000 or cdf:CD630_13390 or cdf:CD630_23820 or pdc:CDIF630_03092 or cdf:CD630_01070 or cdf:CD630_15490 or mdv:C5Q96_00430 or tep:TepRe1_2041.
- O2 + p-hydroxyphenylpyruvate -> Homogentisate + CO2 in the cytosol. 4-Hydroxyphenylpyruvate-Dioxygenase-Rxn.E (EC 1.13.11.27), encoded by eta:ETA_15010.
- 2-Methyl-6-phytylquinol + S-Adenosyl-L-methionine -> 2,3-Dimethyl-5-phytylquinol + S-Adenosyl-homocysteine + H+ in the cytosol. R07501 (EC 2.1.1.-, 2.1.1.295), encoded by pmh:P9215_17731.
- 2-Polyprenyl-6-methoxy-1,4-benzoquinone + S-Adenosyl-L-methionine <-> 2-Polyprenyl-3-methyl-6-methoxy-1,4-benzoquinone + S-Adenosyl-homocysteine + H+ in the cytosol. R08774 (EC 2.1.1.201), encoded by abat:CFX1CAM_1193 or ppac:PAP_00210 or sali:L593_04045.
- 2dmmq7 + S-Adenosyl-L-methionine <-> S-Adenosyl-homocysteine + H+ + mql7 in the cytosol. S-Adenosyl-L-Methione:Demethylmenaquinone Methyltransferase (EC 2.1.1.163), encoded by abat:CFX1CAM_1193 or ppac:PAP_00210 or sali:L593_04045.
- Demethylmenaquinol + S-Adenosyl-L-methionine <-> S-Adenosyl-homocysteine + H+ + Menaquinol in the cytosol. S-adenosyl-L-methione:demethylmenaquinol methyltransferase (EC 2.1.1.163), encoded by abat:CFX1CAM_1193 or ppac:PAP_00210 or sali:L593_04045.
- 2-Octaprenyl-3-methyl-5-hydroxy-6-methoxy-1,4-benzoquinone + S-Adenosyl-L-methionine <-> Ubiquinone-8 + S-Adenosyl-homocysteine + 3 H+ in the cytosol. R05614 (EC 2.1.1.64), encoded by dmz:X794_02625 or bsaf:BSL056_18985 or abao:BEQ56_10890 or caci:CLOAM1842.
- 2-Octaprenyl-6-hydroxyphenol + S-Adenosyl-L-methionine <-> 2-Octaprenyl-6-methoxyphenol + S-Adenosyl-homocysteine + H+ in the cytosol. S-Adenosyl-L-Methionine:3-(All-Trans-Octaprenyl)Benzene-1,2-Diol 2-O-Methyltransferase (EC 2.1.1.222), encoded by dmz:X794_02625 or bsaf:BSL056_18985 or abao:BEQ56_10890 or caci:CLOAM1842.
- 3-Polyprenylcatechol + S-Adenosyl-L-methionine <-> 2-Polyprenyl-6-methoxyphenol + S-Adenosyl-homocysteine + H+ in the cytosol. S-Adenosyl-L-Methionine:3-Polyprenylcatechol 1-O-Methyltransferase; (EC 2.1.1.-, 2.1.1.222), encoded by dmz:X794_02625 or bsaf:BSL056_18985 or abao:BEQ56_10890 or caci:CLOAM1842.
- 2-Polyprenyl-3-methyl-5-hydroxy-6-methoxy-1,4-benzoquinone + S-Adenosyl-L-methionine <-> Q + S-Adenosyl-homocysteine in the cytosol. R08781 (EC 2.1.1.114, 2.1.1.64), encoded by dmz:X794_02625 or bsaf:BSL056_18985 or abao:BEQ56_10890 or caci:CLOAM1842.
- mql7 + NADH + H+ <-> Menaquinol + NAD in the cytosol. Nadh:Menaquinone Oxidoreductase (EC 1.6.5.2), encoded by rpj:N234_36945 or cdc:CD196_1330 or dat:HRM2_16600 or dwd:DSCW_49790 or bbp:BBPR_1114 or mhi:Mhar_2273 or dto:TOL2_C35980 or cdf:CD630_08100.
- 2-Polyprenylphenol + CO2 <-> 4-Hydroxy-3-polyprenylbenzoate + H+ in the cytosol. 4-hydroxy-3-polyprenylbenzoate carboxy-lyase (EC 4.1.1.-), encoded by din:Selin_2041.
- 2-Octaprenyl-6-methoxy-1,4-benzoquinone + S-Adenosyl-L-methionine -> 2-Octaprenyl-3-methyl-6-methoxy-1,4-benzoquinone + S-Adenosyl-homocysteine + H+ in the cytosol. rxn03397_c (EC 2.1.1.201), encoded by abat:CFX1CAM_1193 or ppac:PAP_00210 or sali:L593_04045.
- Demethylphylloquinone + S-Adenosyl-L-methionine -> Vitamin K1 + S-Adenosyl-homocysteine + H+ in the cytosol. rxn04674 (EC 2.1.1.163), encoded by abat:CFX1CAM_1193 or ppac:PAP_00210 or sali:L593_04045.
- delta-Tocopherol + S-Adenosyl-L-methionine -> beta-Tocopherol + S-Adenosyl-homocysteine + H+ in the cytosol. RXN-2562 (EC 2.1.1.95), encoded by plp:Ple7327_2620 or syp:SYNPCC7002_A1791.
- gamma-Tocopherol + S-Adenosyl-L-methionine -> Vitamin E + S-Adenosyl-homocysteine + H+ in the cytosol. S-adenosyl-L-methionine:gamma-tocopherol 5-O-methyltransferase (EC 2.1.1.95), encoded by plp:Ple7327_2620 or syp:SYNPCC7002_A1791.